Microbial metabolism in diverse environments - Ectopseudomonas khazarica (part 1 of 2)
KEGG pathway pkh01120
Organism: Ectopseudomonas khazarica (Prokaryotes > Bacteria > other Gammaproteobacteria > Ectopseudomonas)
Derived from the reference map by orthology, which does not show that the pathway is active here.
Only part of this genome's gene assignments is listed here.
Class: Pathway map

Methylcitrate cycle (module M00982, complete in this genome):
1. Oxaloacetate + Propanoyl-CoA <=> 2-Methylcitrate. 2-Methylcitrate + CoA <=> Propanoyl-CoA + Oxaloacetate + H2O (R00931, EC 2.3.3.5). Catalysed by 2-methylcitrate synthase: prpC (JLK41_13820).
2. 2-Methylcitrate <=> 2-Methyl-trans-aconitate. 2-Methylcitrate <=> 2-Methyl-trans-aconitate + H2O (R11263, EC 4.2.1.117). Catalysed by 2-methylcitrate dehydratase (2-methyl-trans-aconitate forming): acnD (JLK41_13815).
3. 2-Methyl-trans-aconitate <=> (Z)-But-2-ene-1,2,3-tricarboxylate (R11264, EC 5.3.3.-). Catalysed by 2-methylaconitate isomerase: prpF (JLK41_13810).
4. (Z)-But-2-ene-1,2,3-tricarboxylate <=> (2S,3R)-3-Hydroxybutane-1,2,3-tricarboxylate. (2S,3R)-3-Hydroxybutane-1,2,3-tricarboxylate <=> (Z)-But-2-ene-1,2,3-tricarboxylate + H2O (R04425, EC 4.2.1.99). Catalysed by aconitate hydratase 2 / 2-methylisocitrate dehydratase: acnB (JLK41_10835); aconitate hydratase A / 2-methylisocitrate dehydratase: acnA (JLK41_15635).
5. (2S,3R)-3-Hydroxybutane-1,2,3-tricarboxylate <=> Succinate. (2S,3R)-3-Hydroxybutane-1,2,3-tricarboxylate <=> Pyruvate + Succinate (R00409, EC 4.1.3.30). Catalysed by isocitrate/methylisocitrate lyase: JLK41_11945; methylisocitrate lyase: prpB (JLK41_13825).
6. Succinate <=> Fumarate. Quinone + Succinate <=> Hydroquinone + Fumarate (R02164, EC 1.3.5.1). Catalysed by succinate dehydrogenase flavoprotein subunit: JLK41_11330; succinate dehydrogenase iron-sulfur subunit: JLK41_11335; succinate dehydrogenase cytochrome b subunit: sdhC (JLK41_11320); succinate dehydrogenase membrane anchor subunit: sdhD (JLK41_11325).
7. Fumarate <=> (S)-Malate. (S)-Malate <=> Fumarate + H2O (R01082, EC 4.2.1.2). Catalysed by fumarate hydratase, class I: JLK41_14585; fumarate hydratase, class II: JLK41_04530, JLK41_08810.
8. (S)-Malate <=> Oxaloacetate. (S)-Malate + Quinone <=> Oxaloacetate + Hydroquinone (R00361, EC 1.1.5.4). Catalysed by malate dehydrogenase (quinone): mqo (JLK41_20345).

Pentose phosphate pathway, non-oxidative phase, fructose-6P => ribose-5P (module M00007, complete in this genome):
1. D-Fructose 6-phosphate + D-Glyceraldehyde 3-phosphate <=> D-Erythrose 4-phosphate + D-Xylulose 5-phosphate (R01067, EC 2.2.1.1). Catalysed by transketolase: tkt (JLK41_02085), JLK41_05905, JLK41_05910.
2. D-Erythrose 4-phosphate + D-Fructose 6-phosphate <=> Sedoheptulose 7-phosphate + D-Glyceraldehyde 3-phosphate. Sedoheptulose 7-phosphate + D-Glyceraldehyde 3-phosphate <=> D-Erythrose 4-phosphate + D-Fructose 6-phosphate (R08575, EC 2.2.1.2). Catalysed by transaldolase: tal (JLK41_15540), tal (JLK41_24560).
3. Sedoheptulose 7-phosphate + D-Glyceraldehyde 3-phosphate <=> D-Ribose 5-phosphate + D-Xylulose 5-phosphate (R01641, EC 2.2.1.1). Catalysed by transketolase: tkt, JLK41_05905, JLK41_05910.
4. D-Xylulose 5-phosphate <=> D-Ribulose 5-phosphate. D-Ribulose 5-phosphate <=> D-Xylulose 5-phosphate (R01529, EC 5.1.3.1). Catalysed by ribulose-phosphate 3-epimerase: rpe (JLK41_21885).
5. D-Ribulose 5-phosphate <=> D-Ribose 5-phosphate. D-Ribose 5-phosphate <=> D-Ribulose 5-phosphate (R01056, EC 5.3.1.6). Catalysed by ribose 5-phosphate isomerase A: rpiA (JLK41_23185).

Denitrification, nitrate => nitrogen (module M00529, complete in this genome):
1. Nitrate <=> Nitrite. Nitrite + Acceptor + H2O <=> Nitrate + Reduced acceptor (R00798, EC 1.7.99.-). Catalysed by nitrate reductase / nitrite oxidoreductase, alpha subunit: JLK41_12760; nitrate reductase / nitrite oxidoreductase, beta subunit: narH (JLK41_12765); nitrate reductase gamma subunit: narI (JLK41_12775).
2. Nitrite <=> Nitric oxide. Nitric oxide + H2O + Ferricytochrome c <=> Nitrite + Ferrocytochrome c + H+ (R00783, EC 1.7.2.1). Catalysed by nitrite reductase (NO-forming): JLK41_14950. Alternatively: Nitric oxide + H2O + Oxidized azurin <=> Nitrite + Reduced azurin + H+ (R00785, EC 1.7.2.1). Catalysed by nitrite reductase (NO-forming): JLK41_14950.
3. Nitric oxide <=> Nitrous oxide. 2 Nitric oxide + 2 Ferrocytochrome c + 2 H+ <=> Nitrous oxide + 2 Ferricytochrome c + H2O (R00294, EC 1.7.2.5). Catalysed by nitric oxide reductase subunit B: JLK41_12890, JLK41_14920.
4. Nitrous oxide <=> Nitrogen. Nitrogen + 2 Ferricytochrome c + H2O <=> Nitrous oxide + 2 Ferrocytochrome c + 2 H+ (R02804, EC 1.7.2.4). Catalysed by nitrous-oxide reductase: JLK41_12570.

Homoprotocatechuate degradation, homoprotocatechuate => 2-oxohept-3-enedioate (module M00533, complete in this genome):
1. 3,4-Dihydroxyphenylacetate <=> 2-Hydroxy-5-carboxymethylmuconate semialdehyde. 3,4-Dihydroxyphenylacetate + Oxygen <=> 2-Hydroxy-5-carboxymethylmuconate semialdehyde (R03303, EC 1.13.11.15). Catalysed by 3,4-dihydroxyphenylacetate 2,3-dioxygenase: hpaD (JLK41_06105).
2. 2-Hydroxy-5-carboxymethylmuconate semialdehyde <=> 5-Carboxymethyl-2-hydroxymuconate. 2-Hydroxy-5-carboxymethylmuconate semialdehyde + NAD+ + H2O <=> 5-Carboxymethyl-2-hydroxymuconate + NADH + H+ (R04418, EC 1.2.1.60). Catalysed by 5-carboxymethyl-2-hydroxymuconic-semialdehyde dehydrogenase: hpaE (JLK41_06110).
3. 5-Carboxymethyl-2-hydroxymuconate <=> 5-Carboxy-2-oxohept-3-enedioate (R04379, EC 5.3.3.10). Catalysed by 5-carboxymethyl-2-hydroxymuconate isomerase: JLK41_06100, JLK41_06960.
4. 5-Carboxy-2-oxohept-3-enedioate <=> 2-Hydroxyhepta-2,4-dienedioate. 5-Carboxy-2-oxohept-3-enedioate <=> 2-Hydroxyhepta-2,4-dienedioate + CO2 (R04380, EC 4.1.1.68). Catalysed by 5-oxopent-3-ene-1,2,5-tricarboxylate decarboxylase / 2-hydroxyhepta-2,4-diene-1,7-dioate isomerase: JLK41_06115, JLK41_06120.
5. 2-Hydroxyhepta-2,4-dienedioate <=> 2-Oxohept-3-enedioate. 2-Oxohept-3-enedioate <=> 2-Hydroxyhepta-2,4-dienedioate (R04134, EC 5.3.3.-). Catalysed by 5-oxopent-3-ene-1,2,5-tricarboxylate decarboxylase / 2-hydroxyhepta-2,4-diene-1,7-dioate isomerase: JLK41_06115, JLK41_06120.

Entner-Doudoroff pathway, glucose-6P => glyceraldehyde-3P + pyruvate (module M00008, complete in this genome):
1. beta-D-Glucose 6-phosphate <=> D-Glucono-1,5-lactone 6-phosphate. beta-D-Glucose 6-phosphate + NADP+ <=> D-Glucono-1,5-lactone 6-phosphate + NADPH + H+ (R02736, EC 1.1.1.363, 1.1.1.49). Catalysed by glucose-6-phosphate 1-dehydrogenase: zwf (JLK41_13045), zwf (JLK41_17760), JLK41_24700.
2. D-Glucono-1,5-lactone 6-phosphate <=> 6-Phospho-D-gluconate. D-Glucono-1,5-lactone 6-phosphate + H2O <=> 6-Phospho-D-gluconate (R02035, EC 3.1.1.31). Catalysed by 6-phosphogluconolactonase: pgl (JLK41_13050), pgl (JLK41_13160), pgl (JLK41_17755).
3. 6-Phospho-D-gluconate <=> 2-Dehydro-3-deoxy-6-phospho-D-gluconate. 6-Phospho-D-gluconate <=> 2-Dehydro-3-deoxy-6-phospho-D-gluconate + H2O (R02036, EC 4.2.1.12). Catalysed by phosphogluconate dehydratase: JLK41_06815.
4. 2-Dehydro-3-deoxy-6-phospho-D-gluconate <=> D-Glyceraldehyde 3-phosphate + Pyruvate (R05605, EC 4.1.2.14). Catalysed by 2-dehydro-3-deoxyphosphogluconate aldolase / (4S)-4-hydroxy-2-oxoglutarate aldolase: JLK41_13055, JLK41_13165, JLK41_17750.

Assimilatory sulfate reduction, sulfate => H2S (module M00176, complete in this genome):
1. Sulfate <=> Adenylyl sulfate. ATP + Sulfate <=> Diphosphate + Adenylyl sulfate (R00529, EC 2.7.7.4). Catalysed by bifunctional enzyme CysN/CysC: cysN (JLK41_04675); sulfate adenylyltransferase subunit 2: cysD (JLK41_04665).
2. Adenylyl sulfate <=> 3'-Phosphoadenylyl sulfate. ATP + Adenylyl sulfate <=> ADP + 3'-Phosphoadenylyl sulfate (R00509, EC 2.7.1.25). Catalysed by bifunctional enzyme CysN/CysC: cysN.
3. 3'-Phosphoadenylyl sulfate <=> Sulfite. Thioredoxin + 3'-Phosphoadenylyl sulfate <=> Thioredoxin disulfide + Sulfite + Adenosine 3',5'-bisphosphate (R02021, EC 1.8.4.8). Catalysed by phosphoadenosine phosphosulfate reductase: JLK41_13895.
4. Sulfite <=> Hydrogen sulfide. Hydrogen sulfide + 3 NADP+ + 3 H2O <=> Sulfite + 3 NADPH + 3 H+ (R00858, EC 1.8.1.2). Catalysed by sulfite reductase (NADPH) flavoprotein alpha-component: JLK41_04270; sulfite reductase (NADPH) hemoprotein beta-component: JLK41_13585, JLK41_17490.

Ectoine degradation, ectoine => aspartate (module M00919, complete in this genome):
1. Ectoine <=> N(alpha)-Acetyl-L-2,4-diaminobutyrate. Ectoine + H2O <=> N(alpha)-Acetyl-L-2,4-diaminobutyrate (R09800, EC 3.5.4.44). Catalysed by ectoine hydrolase: doeA (JLK41_00140).
2. N(alpha)-Acetyl-L-2,4-diaminobutyrate <=> L-2,4-Diaminobutanoate. N(alpha)-Acetyl-L-2,4-diaminobutyrate + H2O <=> L-2,4-Diaminobutanoate + Acetate (R09801, EC 3.5.1.125). Catalysed by N2-acetyl-L-2,4-diaminobutanoate deacetylase: doeB (JLK41_00145).
3. L-2,4-Diaminobutanoate <=> L-Aspartate 4-semialdehyde. L-Glutamate + L-Aspartate 4-semialdehyde <=> 2-Oxoglutarate + L-2,4-Diaminobutanoate (R06977, EC 2.6.1.76). Catalysed by L-2,4-diaminobutyrate transaminase: JLK41_00175.
4. L-Aspartate 4-semialdehyde <=> L-Aspartate. L-Aspartate 4-semialdehyde + NAD+ + H2O <=> L-Aspartate + NADH + H+ (R09805, EC 1.2.1.-). Catalysed by aspartate-semialdehyde dehydrogenase: JLK41_00170.

Dissimilatory nitrate reduction, nitrate => ammonia (module M00530, complete in this genome):
1. Nitrate <=> Nitrite. Reaction R00798 (JLK41_12760, narH, narI), as in step 1 of module M00529. Alternatively: Nitrate + Hydroquinone <=> Nitrite + Quinone + H2O (R09497, EC 1.7.5.1). Catalysed by nitrate reductase / nitrite oxidoreductase, alpha subunit: JLK41_12760; nitrate reductase / nitrite oxidoreductase, beta subunit: narH; nitrate reductase gamma subunit: narI.
2. Nitrite <=> Ammonia. Ammonia + 3 NAD+ + 2 H2O <=> Nitrite + 3 NADH + 3 H+ (R00787, EC 1.7.1.15, 1.7.1.4). Catalysed by nitrite reductase (NADH) large subunit: nirB (JLK41_23690); nitrite reductase (NADH) small subunit: nirD (JLK41_23695); nitrite reductase [NAD(P)H] large subunit: JLK41_13745.

Phosphate acetyltransferase-acetate kinase pathway, acetyl-CoA => acetate (module M00579, complete in this genome):
1. Acetyl-CoA <=> Acetyl phosphate. Acetyl-CoA + Orthophosphate <=> CoA + Acetyl phosphate (R00230, EC 2.3.1.8). Catalysed by phosphate acetyltransferase: pta (JLK41_20185).
2. Acetyl phosphate <=> Acetate. ATP + Acetate <=> ADP + Acetyl phosphate (R00315, EC 2.7.2.1). Catalysed by acetate kinase: JLK41_20180.

Reductive pentose phosphate cycle (Calvin cycle) (module M00165, partly present):
1. CO2 + D-Ribulose 1,5-bisphosphate <=> 3-Phospho-D-glycerate. Reaction R00024.
2. 3-Phospho-D-glycerate <=> 3-Phospho-D-glyceroyl phosphate. ATP + 3-Phospho-D-glycerate <=> ADP + 3-Phospho-D-glyceroyl phosphate (R01512, EC 2.7.2.3). Catalysed by phosphoglycerate kinase: JLK41_02095.
3. 3-Phospho-D-glyceroyl phosphate <=> D-Glyceraldehyde 3-phosphate. D-Glyceraldehyde 3-phosphate + Orthophosphate + NAD+ <=> 3-Phospho-D-glyceroyl phosphate + NADH + H+ (R01061, EC 1.2.1.12). Catalysed by glyceraldehyde 3-phosphate dehydrogenase (phosphorylating): gap (JLK41_06810), gap (JLK41_07515), JLK41_08225.
4. D-Glyceraldehyde 3-phosphate <=> Glycerone phosphate (R01015, EC 5.3.1.1). Catalysed by triosephosphate isomerase (TIM): JLK41_20030.
5. D-Glyceraldehyde 3-phosphate + Glycerone phosphate <=> D-Fructose 1,6-bisphosphate. D-Fructose 1,6-bisphosphate <=> Glycerone phosphate + D-Glyceraldehyde 3-phosphate (R01068, EC 4.1.2.13). Catalysed by fructose-bisphosphate aldolase, class II: fba (JLK41_02110).
6. D-Fructose 1,6-bisphosphate <=> D-Fructose 6-phosphate. D-Fructose 1,6-bisphosphate + H2O <=> D-Fructose 6-phosphate + Orthophosphate (R00762, EC 3.1.3.11). Catalysed by fructose-1,6-bisphosphatase I: JLK41_02415.
7. D-Fructose 6-phosphate + D-Glyceraldehyde 3-phosphate <=> D-Erythrose 4-phosphate + D-Xylulose 5-phosphate. Reaction R01067 (tkt, JLK41_05905, JLK41_05910), as in step 1 of module M00007.
8. D-Erythrose 4-phosphate + Glycerone phosphate <=> Sedoheptulose 1,7-bisphosphate. Sedoheptulose 1,7-bisphosphate <=> Glycerone phosphate + D-Erythrose 4-phosphate (R01829, EC 4.1.2.13). Catalysed by fructose-bisphosphate aldolase, class II: fba.
9. From the product of step 7: D-Erythrose 4-phosphate + D-Fructose 6-phosphate <=> Sedoheptulose 7-phosphate + D-Glyceraldehyde 3-phosphate. Reaction R08575 (tal), as in step 2 of module M00007.
10. From the product of step 8: Sedoheptulose 1,7-bisphosphate <=> Sedoheptulose 7-phosphate. Reaction R01845.
11. Sedoheptulose 7-phosphate + D-Glyceraldehyde 3-phosphate <=> D-Ribose 5-phosphate + D-Xylulose 5-phosphate. Reaction R01641 (tkt, JLK41_05905, JLK41_05910), as in step 3 of module M00007.
12. D-Ribose 5-phosphate <=> D-Ribulose 5-phosphate. Reaction R01056 (rpiA), as in step 5 of module M00007.
13. From the product of step 11: D-Xylulose 5-phosphate <=> D-Ribulose 5-phosphate. Reaction R01529 (rpe), as in step 4 of module M00007.
14. D-Ribulose 5-phosphate <=> D-Ribulose 1,5-bisphosphate. Reaction R01523.

Pentose phosphate pathway (Pentose phosphate cycle) (module M00004, partly present):
1. beta-D-Glucose 6-phosphate <=> D-Glucono-1,5-lactone 6-phosphate. Reaction R02736 (zwf, JLK41_24700), as in step 1 of module M00008. Alternatively: beta-D-Glucose 6-phosphate + NAD+ <=> D-Glucono-1,5-lactone 6-phosphate + NADH + H+ (R10907, EC 1.1.1.363). Catalysed by glucose-6-phosphate 1-dehydrogenase: zwf, JLK41_24700.
2. D-Glucono-1,5-lactone 6-phosphate <=> 6-Phospho-D-gluconate. Reaction R02035 (pgl), as in step 2 of module M00008.
3. 6-Phospho-D-gluconate <=> D-Ribulose 5-phosphate. Reaction R01528 or R10221.
4. D-Ribulose 5-phosphate <=> D-Xylulose 5-phosphate. Reaction R01529 (rpe), as in step 4 of module M00007.
5. From the product of step 3: D-Ribulose 5-phosphate <=> D-Ribose 5-phosphate. Reaction R01056 (rpiA), as in step 5 of module M00007.
6. D-Ribose 5-phosphate + D-Xylulose 5-phosphate <=> Sedoheptulose 7-phosphate + D-Glyceraldehyde 3-phosphate. Reaction R01641 (tkt, JLK41_05905, JLK41_05910), as in step 3 of module M00007.
7. Sedoheptulose 7-phosphate + D-Glyceraldehyde 3-phosphate <=> D-Erythrose 4-phosphate + D-Fructose 6-phosphate. Reaction R08575 (tal), as in step 2 of module M00007.
8. D-Erythrose 4-phosphate + D-Xylulose 5-phosphate <=> D-Fructose 6-phosphate + D-Glyceraldehyde 3-phosphate. Reaction R01067 (tkt, JLK41_05905, JLK41_05910), as in step 1 of module M00007.
9. D-Fructose 6-phosphate <=> alpha-D-Glucose 6-phosphate. alpha-D-Glucose 6-phosphate <=> D-Fructose 6-phosphate (R13199, EC 5.3.1.9). Catalysed by glucose-6-phosphate isomerase: pgi (JLK41_19935), pgi (JLK41_24575).
10. alpha-D-Glucose 6-phosphate <=> beta-D-Glucose 6-phosphate (R02739, EC 5.1.3.15, 5.3.1.9). Catalysed by glucose-6-phosphate 1-epimerase: JLK41_00410; glucose-6-phosphate isomerase: pgi.

Reductive citrate cycle (Arnon-Buchanan cycle) (module M00173, partly present):
1. Acetyl-CoA <=> Pyruvate. Reaction R01196 or R10866.
2. Pyruvate <=> Phosphoenolpyruvate. ATP + Pyruvate + H2O <=> AMP + Phosphoenolpyruvate + Orthophosphate (R00199, EC 2.7.9.2). Catalysed by pyruvate, water dikinase: ppsA (JLK41_13795).
3. Phosphoenolpyruvate <=> Oxaloacetate. Orthophosphate + Oxaloacetate <=> H2O + Phosphoenolpyruvate + CO2 (R00345, EC 4.1.1.31). Catalysed by phosphoenolpyruvate carboxylase: ppc (JLK41_18680).
* Alternative to steps 2-3: Pyruvate <=> Oxaloacetate. ATP + Pyruvate + HCO3- <=> ADP + Orthophosphate + Oxaloacetate (R00344, EC 6.4.1.1). Catalysed by pyruvate carboxylase subunit A: JLK41_24590; pyruvate carboxylase subunit B: oadA (JLK41_24585).
4. Oxaloacetate <=> (S)-Malate. Reaction R00342.
5. (S)-Malate <=> Fumarate. Reaction R01082 (JLK41_14585, JLK41_04530, JLK41_08810), as in step 7 of module M00982.
6. Fumarate <=> Succinate. Reaction R02164 (JLK41_11330, JLK41_11335, sdhC, sdhD), as in step 6 of module M00982.
7. Succinate <=> Succinyl-CoA. ATP + Succinate + CoA <=> ADP + Orthophosphate + Succinyl-CoA (R00405, EC 6.2.1.5). Catalysed by succinyl-CoA synthetase alpha subunit: sucD (JLK41_11360); succinyl-CoA synthetase beta subunit: sucC (JLK41_11355).
8. Succinyl-CoA <=> 2-Oxoglutarate. Reaction R01197.
9. 2-Oxoglutarate <=> Isocitrate. Isocitrate + NADP+ <=> 2-Oxoglutarate + CO2 + NADPH + H+ (R00267, EC 1.1.1.42). Catalysed by isocitrate dehydrogenase: JLK41_11995, icd (JLK41_12000).
10. Isocitrate <=> cis-Aconitate. Isocitrate <=> cis-Aconitate + H2O (R01900, EC 4.2.1.3). Catalysed by aconitate hydratase: acnA; aconitate hydratase 2 / 2-methylisocitrate dehydratase: acnB.
11. cis-Aconitate <=> Citrate. Citrate <=> cis-Aconitate + H2O (R01325, EC 4.2.1.3). Catalysed by aconitate hydratase: acnA; aconitate hydratase 2 / 2-methylisocitrate dehydratase: acnB.
12. Citrate <=> (3S)-Citryl-CoA. Reaction R01322.
13. (3S)-Citryl-CoA <=> Oxaloacetate + Acetyl-CoA. Reaction R00354.

Formaldehyde assimilation, serine pathway (module M00346, partly present):
1. Glycine <=> L-Serine. 5,10-Methylenetetrahydrofolate + Glycine + H2O <=> Tetrahydrofolate + L-Serine (R00945, EC 2.1.2.1). Catalysed by glycine hydroxymethyltransferase: JLK41_04030, JLK41_06980, JLK41_22575.
2. L-Serine <=> Hydroxypyruvate. Reaction R00588.
3. Hydroxypyruvate <=> D-Glycerate. D-Glycerate + NAD+ <=> Hydroxypyruvate + NADH + H+ (R01388, EC 1.1.1.29). Catalysed by glycerate dehydrogenase: JLK41_20275.
4. D-Glycerate <=> 2-Phospho-D-glycerate. D-Glycerate + ATP <=> 2-Phospho-D-glycerate + ADP (R08572, EC 2.7.1.165). Catalysed by glycerate 2-kinase: JLK41_07460; glycerate 2-kinase: JLK41_15920.
5. 2-Phospho-D-glycerate <=> Phosphoenolpyruvate. 2-Phospho-D-glycerate <=> Phosphoenolpyruvate + H2O (R00658, EC 4.2.1.11). Catalysed by enolase 1/2/3: eno (JLK41_13020), eno (JLK41_17210).
6. Phosphoenolpyruvate <=> Oxaloacetate. Reaction R00345 (ppc), as in step 3 of module M00173.
7. Oxaloacetate <=> (S)-Malate. Reaction R00342.
8. (S)-Malate <=> L-Malyl-CoA. Reaction R01256.
9. L-Malyl-CoA <=> Glyoxylate. Reaction R00473.
10. Glyoxylate <=> Glycine. Reaction R00588.

Dimethylsulfoniopropionate (DMSP) degradation, demethylation pathway, DMSP => methanethiol (module M00990, partly present):
1. S,S-Dimethyl-beta-propiothetin <=> 3-(Methylthio)propanoate. Reaction R10333.
2. 3-(Methylthio)propanoate <=> 3-(Methylthio)propanoyl-CoA. ATP + 3-(Methylthio)propanoate + CoA <=> AMP + Diphosphate + 3-(Methylthio)propanoyl-CoA (R10820, EC 6.2.1.44). Catalysed by 3-(methylthio)propionyl---CoA ligase: JLK41_21175.
3. 3-(Methylthio)propanoyl-CoA <=> 3-(Methylthio)acryloyl-CoA. 3-(Methylthio)propanoyl-CoA + Acceptor <=> 3-(Methylthio)acryloyl-CoA + Reduced acceptor (R11130, EC 1.3.99.41). Catalysed by 3-(methylsulfanyl)propanoyl-CoA dehydrogenase: JLK41_01850, JLK41_21185, JLK41_22300, JLK41_22305, JLK41_22315.
4. 3-(Methylthio)acryloyl-CoA <=> Methanethiol + Acetaldehyde. Reaction R10936.

Further reactions:
* Acetyl-CoA <=> Malonyl-CoA. ATP + Acetyl-CoA + HCO3- <=> ADP + Orthophosphate + Malonyl-CoA (R00742, EC 6.4.1.2). Catalysed by acetyl-CoA carboxylase, biotin carboxylase subunit: accC (JLK41_03655); acetyl-CoA carboxylase carboxyl transferase subunit alpha: JLK41_17230; acetyl-CoA carboxylase carboxyl transferase subunit beta: JLK41_10235.
* 3-Hydroxypropionyl-CoA <=> Propenoyl-CoA. 3-Hydroxypropionyl-CoA <=> Propenoyl-CoA + H2O (R03045, EC 4.2.1.17). Catalysed by 3-hydroxyacyl-CoA dehydrogenase / enoyl-CoA hydratase / 3-hydroxybutyryl-CoA epimerase: JLK41_10780; 3-hydroxyacyl-CoA dehydrogenase / enoyl-CoA hydratase / 3-hydroxybutyryl-CoA epimerase / enoyl-CoA isomerase: fadB (JLK41_08155).
* Crotonoyl-CoA <=> (S)-3-Hydroxybutanoyl-CoA. (S)-3-Hydroxybutanoyl-CoA <=> Crotonoyl-CoA + H2O (R03026, EC 4.2.1.17). Catalysed by 3-hydroxyacyl-CoA dehydrogenase / enoyl-CoA hydratase / 3-hydroxybutyryl-CoA epimerase: JLK41_10780; 3-hydroxyacyl-CoA dehydrogenase / enoyl-CoA hydratase / 3-hydroxybutyryl-CoA epimerase / enoyl-CoA isomerase: fadB.
* (S)-3-Hydroxybutanoyl-CoA <=> Acetoacetyl-CoA. (S)-3-Hydroxybutanoyl-CoA + NAD+ <=> Acetoacetyl-CoA + NADH + H+ (R01975, EC 1.1.1.35). Catalysed by 3-hydroxyacyl-CoA dehydrogenase / enoyl-CoA hydratase / 3-hydroxybutyryl-CoA epimerase: JLK41_10780; 3-hydroxyacyl-CoA dehydrogenase / enoyl-CoA hydratase / 3-hydroxybutyryl-CoA epimerase / enoyl-CoA isomerase: fadB.
* Acetoacetyl-CoA <=> Acetyl-CoA. 2 Acetyl-CoA <=> CoA + Acetoacetyl-CoA (R00238, EC 2.3.1.16, 2.3.1.9). Catalysed by acetyl-CoA C-acetyltransferase: JLK41_03925, JLK41_05680, JLK41_05835, JLK41_05855, JLK41_10775, JLK41_14030, JLK41_20265, JLK41_21190; acetyl-CoA acyltransferase: fadA (JLK41_08160), JLK41_14425.
* 2-Hydroxymuconate <=> gamma-Oxalocrotonate (R03966, EC 5.3.2.6). Catalysed by 4-oxalocrotonate tautomerase: JLK41_08520.
* 2-Hydroxy-5-methyl-cis,cis-muconate <=> 2-Oxo-5-methyl-cis-muconate (R05389, EC 5.3.2.6). Catalysed by 4-oxalocrotonate tautomerase: JLK41_08520.
* (R)-3-Hydroxybutanoyl-CoA <=> Crotonoyl-CoA. (R)-3-Hydroxybutanoyl-CoA <=> Crotonoyl-CoA + H2O (R03027, EC 4.2.1.55). Catalysed by 3-hydroxybutyryl-CoA dehydratase: JLK41_07755.
* Oxaloacetate + Acetyl-CoA <=> Citrate. Citrate + CoA <=> Acetyl-CoA + H2O + Oxaloacetate (R00351, EC 2.3.3.1, 2.3.3.5). Catalysed by citrate synthase: gltA (JLK41_11315); 2-methylcitrate synthase: prpC.
* Isocitrate <=> Oxalosuccinate. Isocitrate + NADP+ <=> Oxalosuccinate + NADPH + H+ (R01899, EC 1.1.1.42). Catalysed by isocitrate dehydrogenase: JLK41_11995, icd.
* Oxalosuccinate <=> 2-Oxoglutarate. Oxalosuccinate <=> 2-Oxoglutarate + CO2 (R00268, EC 1.1.1.42). Catalysed by isocitrate dehydrogenase: JLK41_11995, icd.
* 2-Oxoglutarate <=> L-Glutamate. L-Glutamate + NADP+ + H2O <=> 2-Oxoglutarate + Ammonia + NADPH + H+ (R00248, EC 1.4.1.13, 1.4.1.4). Catalysed by glutamate dehydrogenase (NADP+): gdhA (JLK41_09575); glutamate synthase (NADPH) large chain: gltB (JLK41_02635); glutamate synthase (NADPH) small chain: JLK41_02640.
* 5-Aminopentanoate <=> 5-Oxopentanoate. 5-Aminopentanoate + 2-Oxoglutarate <=> 5-Oxopentanoate + L-Glutamate (R02274, EC 2.6.1.48). Catalysed by 5-aminovalerate/4-aminobutyrate aminotransferase: gabT (JLK41_01070).
* 5-Oxopentanoate <=> Glutarate. 5-Oxopentanoate + NAD+ + H2O <=> Glutarate + NADH + H+ (R02401, EC 1.2.1.20). Catalysed by succinate-semialdehyde dehydrogenase / glutarate-semialdehyde dehydrogenase: gabD (JLK41_01065), JLK41_06085, gabD (JLK41_21890).
* Glutaryl-CoA <=> Crotonoyl-CoA. Glutaryl-CoA + Electron-transferring flavoprotein <=> Crotonoyl-CoA + Reduced electron-transferring flavoprotein + CO2 (R02488, EC 1.3.8.6). Catalysed by glutaryl-CoA dehydrogenase: JLK41_24340.
* Delta1-Piperideine-2-carboxylate <=> L-Pipecolate. L-Pipecolate + NADP+ <=> Delta1-Piperideine-2-carboxylate + NADPH + H+ (R02203, EC 1.5.1.21). Catalysed by delta1-piperideine-2-carboxylate reductase: JLK41_24685.
* 5-Carboxy-2-pentenoyl-CoA <=> (3S)-3-Hydroxyadipyl-CoA. 5-Carboxy-2-pentenoyl-CoA + H2O <=> (3S)-3-Hydroxyadipyl-CoA (R06942, EC 4.2.1.17). Catalysed by 3-hydroxyacyl-CoA dehydrogenase / enoyl-CoA hydratase / 3-hydroxybutyryl-CoA epimerase: JLK41_10780; 3-hydroxyacyl-CoA dehydrogenase / enoyl-CoA hydratase / 3-hydroxybutyryl-CoA epimerase / enoyl-CoA isomerase: fadB.
* (3S)-3-Hydroxyadipyl-CoA <=> 3-Oxoadipyl-CoA. (3S)-3-Hydroxyadipyl-CoA + NAD+ <=> 3-Oxoadipyl-CoA + NADH + H+ (R06941, EC 1.1.1.35). Catalysed by 3-hydroxyacyl-CoA dehydrogenase / enoyl-CoA hydratase / 3-hydroxybutyryl-CoA epimerase: JLK41_10780; 3-hydroxyacyl-CoA dehydrogenase / enoyl-CoA hydratase / 3-hydroxybutyryl-CoA epimerase / enoyl-CoA isomerase: fadB.
* 3-Oxoadipyl-CoA <=> Succinyl-CoA. Succinyl-CoA + Acetyl-CoA <=> CoA + 3-Oxoadipyl-CoA (R00829, EC 2.3.1.16). Catalysed by acetyl-CoA acyltransferase: fadA, JLK41_14425.
* Acetate <=> Acetyl-CoA. ATP + Acetate + CoA <=> AMP + Diphosphate + Acetyl-CoA (R00235, EC 6.2.1.1). Catalysed by acetyl-CoA synthetase: JLK41_14040, acs (JLK41_17625), acs (JLK41_19940).
* 10-Formyltetrahydrofolate <=> 5,10-Methenyltetrahydrofolate. 5,10-Methenyltetrahydrofolate + H2O <=> 10-Formyltetrahydrofolate + H+ (R01655, EC 3.5.4.9). Catalysed by methylenetetrahydrofolate dehydrogenase (NADP+) / methenyltetrahydrofolate cyclohydrolase: folD (JLK41_10935), folD (JLK41_18285).
* 5,10-Methenyltetrahydrofolate <=> 5,10-Methylenetetrahydrofolate. 5,10-Methylenetetrahydrofolate + NADP+ <=> 5,10-Methenyltetrahydrofolate + NADPH (R01220, EC 1.5.1.5). Catalysed by methylenetetrahydrofolate dehydrogenase (NADP+) / methenyltetrahydrofolate cyclohydrolase: folD.
* 5,10-Methylenetetrahydrofolate <=> 5-Methyltetrahydrofolate. 5-Methyltetrahydrofolate + NAD+ <=> 5,10-Methylenetetrahydrofolate + NADH + H+ (R07168, EC 1.5.1.54). Catalysed by methylenetetrahydrofolate reductase (NADH): metF (JLK41_02035).
* L-Aspartate <=> 4-Phospho-L-aspartate. ATP + L-Aspartate <=> ADP + 4-Phospho-L-aspartate (R00480, EC 2.7.2.4). Catalysed by aspartate kinase: JLK41_08680.
* 4-Phospho-L-aspartate <=> L-Aspartate 4-semialdehyde. L-Aspartate 4-semialdehyde + Orthophosphate + NADP+ <=> 4-Phospho-L-aspartate + NADPH + H+ (R02291, EC 1.2.1.11). Catalysed by aspartate-semialdehyde dehydrogenase: asd (JLK41_10210).
* 3-Oxopropanoate <=> Acetyl-CoA. 3-Oxopropanoate + CoA + NAD+ <=> Acetyl-CoA + CO2 + NADH + H+ (R00705, EC 1.2.1.18, 1.2.1.27). Catalysed by malonate-semialdehyde dehydrogenase (acetylating) / methylmalonate-semialdehyde dehydrogenase: JLK41_07165, JLK41_20445.
* 3-Oxopropanoate <=> Acetyl-CoA. 3-Oxopropanoate + CoA + NADP+ <=> Acetyl-CoA + CO2 + NADPH + H+ (R00706, EC 1.2.1.18). Catalysed by malonate-semialdehyde dehydrogenase (acetylating) / methylmalonate-semialdehyde dehydrogenase: JLK41_07165, JLK41_20445.
* Oxaloacetate <=> Phosphoenolpyruvate. ATP + Oxaloacetate <=> ADP + Phosphoenolpyruvate + CO2 (R00341, EC 4.1.1.49). Catalysed by phosphoenolpyruvate carboxykinase (ATP): JLK41_01790.
* (S)-Malate <=> Pyruvate + CO2. (S)-Malate + NADP+ <=> Pyruvate + CO2 + NADPH + H+ (R00216, EC 1.1.1.40). Catalysed by malate dehydrogenase (oxaloacetate-decarboxylating)(NADP+): JLK41_02585.
* 2-Oxo-2,3-dihydrofuran-5-acetate <=> 3-Oxoadipate. 2-Oxo-2,3-dihydrofuran-5-acetate + H2O <=> 3-Oxoadipate (R02991, EC 3.1.1.24). Catalysed by 3-oxoadipate enol-lactonase: JLK41_06745.
* Nitrite <=> Ammonia. Ammonia + 3 NADP+ + 2 H2O <=> Nitrite + 3 NADPH + 3 H+ (R00789, EC 1.7.1.4). Catalysed by nitrite reductase [NAD(P)H] large subunit: JLK41_13745.
* Acetaldehyde <=> Acetate. Acetaldehyde + NADP+ + H2O <=> Acetate + NADPH + H+ (R00711, EC 1.2.1.-). Catalysed by aldehyde dehydrogenase: JLK41_15360, JLK41_19490.
* Glycolate <=> Glyoxylate. Glycolate + Oxygen <=> Glyoxylate + Hydrogen peroxide (R00475, EC 1.1.3.15). Catalysed by glycolate dehydrogenase FAD-linked subunit: glcD (JLK41_00845); glycolate dehydrogenase FAD-binding subunit: glcE (JLK41_00840); glycolate dehydrogenase iron-sulfur subunit: glcF (JLK41_00835).
* Glycolate <=> Glyoxylate. Glycolate + Acceptor <=> Glyoxylate + Reduced acceptor (R00476, EC 1.1.99.14). Catalysed by glycolate dehydrogenase FAD-linked subunit: glcD; glycolate dehydrogenase FAD-binding subunit: glcE; glycolate dehydrogenase iron-sulfur subunit: glcF.
* Glycolate <=> Glyoxylate. Glycolate + NAD+ <=> Glyoxylate + NADH + H+ (R00717, EC 1.1.1.29). Catalysed by glycerate dehydrogenase: JLK41_20275.
* Succinate <=> Succinyl-CoA. Succinyl-CoA + Acetate <=> Acetyl-CoA + Succinate (R10343, EC 2.8.3.18). Catalysed by succinyl-CoA:acetate CoA-transferase: JLK41_24190.
* Fumarate + Acetoacetate <=> 4-Fumarylacetoacetate. Acetoacetate + Fumarate <=> 4-Fumarylacetoacetate + H2O (R01364, EC 3.7.1.2). Catalysed by fumarylacetoacetase: fahA (JLK41_09315); fumarylacetoacetate (FAA) hydrolase: JLK41_08875.
* (S)-Malate <=> Glyoxylate. (S)-Malate + CoA <=> Acetyl-CoA + H2O + Glyoxylate (R00472, EC 2.3.3.9). Catalysed by malate synthase: JLK41_00825, JLK41_22390.
* Pyruvate <=> Phosphoenolpyruvate. ATP + Pyruvate <=> ADP + Phosphoenolpyruvate (R00200, EC 2.7.1.40). Catalysed by pyruvate kinase: pyk (JLK41_13010), pyk (JLK41_14560), pyk (JLK41_15925).
* Pyruvate <=> Acetyl-CoA. Pyruvate + CoA + NAD+ <=> Acetyl-CoA + CO2 + NADH + H+ (R00209, EC 1.2.1.104). Catalysed by pyruvate dehydrogenase E1 component: aceE (JLK41_02775); dihydrolipoyl dehydrogenase: lpdA (JLK41_05515), lpdA (JLK41_11350); pyruvate dehydrogenase E2 component (dihydrolipoyllysine-residue acetyltransferase): aceF (JLK41_02770).
* Pyruvate + Succinate semialdehyde <=> 2,4-Dihydroxyhept-2-enedioate. Succinate semialdehyde + Pyruvate <=> 2,4-Dihydroxyhept-2-enedioate (R01647, EC 4.1.2.52). Catalysed by 4-hydroxy-2-oxoheptanedioate aldolase: hpaI (JLK41_06090).
* Succinate semialdehyde <=> Succinate. Succinate semialdehyde + NAD+ + H2O <=> Succinate + NADH + H+ (R00713, EC 1.2.1.16). Catalysed by succinate-semialdehyde dehydrogenase / glutarate-semialdehyde dehydrogenase: gabD, JLK41_06085.
* Succinate semialdehyde <=> Succinate. Succinate semialdehyde + NADP+ + H2O <=> Succinate + NADPH + H+ (R00714, EC 1.2.1.16, 1.2.1.79). Catalysed by succinate-semialdehyde dehydrogenase / glutarate-semialdehyde dehydrogenase: gabD, JLK41_06085.
* L-Glutamate <=> L-Glutamine. 2 L-Glutamate + NADP+ <=> L-Glutamine + 2-Oxoglutarate + NADPH + H+ (R00114, EC 1.4.1.13). Catalysed by glutamate synthase (NADPH) large chain: gltB; glutamate synthase (NADPH) small chain: JLK41_02640.
* L-Glutamate <=> 2-Oxoglutarate. L-Glutamate + NAD+ + H2O <=> 2-Oxoglutarate + Ammonia + NADH + H+ (R00243, EC 1.4.1.2). Catalysed by glutamate dehydrogenase: JLK41_16665.
* 2-Oxoglutarate <=> Succinyl-CoA. 2-Oxoglutarate + CoA + NAD+ <=> Succinyl-CoA + CO2 + NADH + H+ (R08549, EC 1.2.1.105). Catalysed by 2-oxoglutarate dehydrogenase E1 component: JLK41_11340; dihydrolipoyl dehydrogenase: lpdA; 2-oxoglutarate dehydrogenase E2 component (dihydrolipoamide succinyltransferase): odhB (JLK41_11345).
* 4-Aminobutanoate <=> Succinate semialdehyde. 4-Aminobutanoate + 2-Oxoglutarate <=> Succinate semialdehyde + L-Glutamate (R01648, EC 2.6.1.19). Catalysed by 5-aminovalerate/4-aminobutyrate aminotransferase: gabT.
